One subsystem of GCF_022693425.1 (pascalaldo/bigg_models_data), a genome-scale metabolic model of an organism or community that the file does not name: 4 reactions and 1 gene.
The model file names no subsystems; reactions are grouped by the subsystem or pathway that their identifiers have in BiGG, VMH, KEGG or MetaCyc, so a group may be only a fragment of its pathway.

- Crotonoyl-CoA + H+ + NADH => Butanoyl-CoA + NAD+ in the cytosol. Acyl-CoA dehydrogenase (butanoyl-CoA) (EC 1.3.1.44, 1.3.1.9, 1.3.99.2), encoded by CLOINNGCF_022693425_05535.
- H+ + Trans-Hex-2-enoyl-CoA + NADH <=> Hexanoyl-CoA (n-C6:0CoA) + NAD+ in the cytosol. Acyl-CoA dehydrogenase (hexanoyl-CoA) (EC 1.3.1.44), encoded by CLOINNGCF_022693425_05535.
- NAD+ + Octanoyl-CoA (n-C8:0CoA) <=> H+ + NADH + Trans-Oct-2-enoyl-CoA in the cytosol. Acyl-CoA dehydrogenase (octanoyl-CoA) (EC 1.3.99.3), encoded by CLOINNGCF_022693425_05535.
- NAD+ + Tetradecanoyl-CoA (n-C14:0CoA) <=> H+ + NADH + Trans-Tetradec-2-enoyl-CoA in the cytosol. Acyl-CoA dehydrogenase (tetradecanoyl-CoA) (EC 1.3.99.3), encoded by CLOINNGCF_022693425_05535.

Subsystem: Fatty Acid Degradation